Ascorbate and aldarate metabolism - Enterobacter sp. SES19
KEGG pathway ente00053
Organism: Enterobacter sp. SES19 (Prokaryotes > Bacteria > Enterobacteria > Enterobacter)
Derived from the reference map by orthology, which does not show that the pathway is active here.
Only part of this genome's gene assignments is listed here.
Class: Metabolism > Carbohydrate metabolism

Ascorbate degradation, ascorbate => D-xylulose-5P (module M00550, complete in this genome):
(1) Ascorbate => L-Ascorbate 6-phosphate. Protein N(pi)-phospho-L-histidine + Ascorbate <=> Protein histidine + L-Ascorbate 6-phosphate (R07671, EC 2.7.1.194). Catalysed by ascorbate PTS system EIIC component: GXP72_16035.
(2) L-Ascorbate 6-phosphate => 3-Dehydro-L-gulonate 6-phosphate. L-Ascorbate 6-phosphate + H2O <=> 3-Dehydro-L-gulonate 6-phosphate (R07677, EC 3.1.1.-). Catalysed by L-ascorbate 6-phosphate lactonase: ulaG (GXP72_02205).
(3) 3-Dehydro-L-gulonate 6-phosphate => L-Xylulose 5-phosphate. 3-Dehydro-L-gulonate 6-phosphate + H+ <=> L-Xylulose 5-phosphate + CO2 (R07125, EC 4.1.1.85). Catalysed by 3-dehydro-L-gulonate-6-phosphate decarboxylase: ulaD (GXP72_00875), ulaD (GXP72_02225).
(4) L-Xylulose 5-phosphate => L-Ribulose 5-phosphate. L-Ribulose 5-phosphate <=> L-Xylulose 5-phosphate (R03244, EC 5.1.3.22). Catalysed by L-ribulose-5-phosphate 3-epimerase: GXP72_00870.
(5) L-Ribulose 5-phosphate => D-Xylulose 5-phosphate. Reaction R05850.

Further reactions:
* UDP-glucose => UDP-glucuronate. UDP-glucose + H2O + 2 NAD+ <=> UDP-glucuronate + 2 NADH + 2 H+ (R00286, EC 1.1.1.22). Catalysed by UDPglucose 6-dehydrogenase: ugd (GXP72_15045).
* D-Glucarate <=> 5-Dehydro-4-deoxy-D-glucarate. D-Glucarate <=> 5-Dehydro-4-deoxy-D-glucarate + H2O (R02752, EC 4.2.1.40). Catalysed by glucarate dehydratase: gudD (GXP72_18370).
* 5-Dehydro-4-deoxy-D-glucarate <=> 2-Hydroxy-3-oxopropanoate + Pyruvate. 5-Dehydro-4-deoxy-D-glucarate <=> Pyruvate + 2-Hydroxy-3-oxopropanoate (R02754, EC 4.1.2.20). Catalysed by 2-dehydro-3-deoxyglucarate aldolase: garL (GXP72_19960).
* 2-Hydroxy-3-oxopropanoate + Pyruvate <=> 2-Dehydro-3-deoxy-D-glucarate (R03277, EC 4.1.2.20). Catalysed by 2-dehydro-3-deoxyglucarate aldolase: garL.
* D-Glucarate <=> 2-Dehydro-3-deoxy-D-glucarate. D-Glucarate <=> 2-Dehydro-3-deoxy-D-glucarate + H2O (R08056, EC 4.2.1.40). Catalysed by glucarate dehydratase: gudD.
* 3-Dehydro-L-gulonate <=> (4R,5S)-4,5,6-Trihydroxy-2,3-dioxohexanoate. 3-Dehydro-L-gulonate + NAD+ <=> (4R,5S)-4,5,6-Trihydroxy-2,3-dioxohexanoate + NADH + H+ (R02637, EC 1.1.1.130). Catalysed by 3-dehydro-L-gulonate 2-dehydrogenase: yiaK (GXP72_00900).
* 3-Dehydro-L-gulonate <=> (4R,5S)-4,5,6-Trihydroxy-2,3-dioxohexanoate. 3-Dehydro-L-gulonate + NADP+ <=> (4R,5S)-4,5,6-Trihydroxy-2,3-dioxohexanoate + NADPH + H+ (R02639, EC 1.1.1.130). Catalysed by 3-dehydro-L-gulonate 2-dehydrogenase: yiaK.
* D-Galactarate <=> 5-Dehydro-4-deoxy-D-glucarate. D-Galactarate <=> 5-Dehydro-4-deoxy-D-glucarate + H2O (R05608, EC 4.2.1.42). Catalysed by galactarate dehydratase: garD (GXP72_19965).

Modules complete in this genome:
* Ascorbate degradation, ascorbate => D-xylulose-5P (M00550)
* UDP-GlcA/GalA biosynthesis, UDP-Glc => UDP-GlcA => UDP-GalA (M00999)
